GEM_coregens_L_crispatus_in_MRS (Wannesvb/2025_GEMS_syncom_vagina), a genome-scale metabolic model of an organism or community that the file does not name: subsystems with one or two reactions
The model file names no subsystems; reactions are grouped by the subsystem or pathway that their identifiers have in BiGG, VMH, KEGG or MetaCyc, so a group may be only a fragment of its pathway.

Alanine, aspartate and glutamate metabolism
1. 3-Aminopropanoate 2-oxoglutarate aminotransferase
   2-Oxoglutarate + Beta-Alanine <=> L-Glutamate + Malonate semialdehyde  (cytosol)
2. A4GA
   4-Aminobutanoate + Glyoxylate => Glycine + Succinic semialdehyde  (cytosol)

Benzoate degradation
1. 3-oxoadipyl-CoA thiolase, EC 2.3.1.16, 2.3.1.174
   CoA + 3-Oxoadipyl-CoA => Acetyl-CoA + Succinyl-CoA  (cytosol)
   Genes: GCF_022454335_1_ASM2245433v1_protein_faa_WP_035458980_1

Alternate Carbon and Nitrogen source, Hydroxy proline metabolism
1. 4 hydroxyproline epimerase
   Trans 4 Hydroxy L proline <=> Cis 4 Hydroxy D proline  (cytosol)

Fructose and mannose metabolism
1. A6PAG
   ATP + D-Galactose => ADP + D-Galactose 6-phosphate + H+  (cytosol)
   Genes: GCF_001541505_1_ASM154150v1_protein_faa_WP_005729173_1
2. A6PAG2
   ATP + Beta D-Galactose => ADP + D-Galactose 6-phosphate + H+  (cytosol)
   Genes: GCF_001541505_1_ASM154150v1_protein_faa_WP_005729173_1

Aminosugars metabolism
1. Phosphoacetylglucosamine mutase, EC 5.4.2.3
   N-Acetyl-D-glucosamine 6-phosphate <=> N-Acetyl-D-glucosamine 1-phosphate  (cytosol)

Riboflavin metabolism
1. Acid phosphatase (FMN), EC 3.1.3.102, 3.1.3.2
   FMN C17H19N4O9P + H2O => Phosphate + Riboflavin C17H20N4O6  (cytosol)
   Genes: GCF_009857395_1_ASM985739v1_protein_faa_WP_160811266_1 or GCF_022454895_1_ASM2245489v1_protein_faa_WP_005719938_1 or GCF_027155435_1_ASM2715543v1_protein_faa_WP_005718721_1

Pyruvate Met
1. Acylphosphatase (2), EC 3.6.1.7
   Acetyl phosphate + H2O => Acetate + H+ + Phosphate  (cytosol)
   Genes: GCF_022455655_1_ASM2245565v1_protein_faa_WP_005723409_1

Nucleotides
1. Adenylate kinase (d form)
   DAMP + DATP <=> 2 DADP  (cytosol)
   Genes: GCF_002219015_1_ASM221901v1_protein_faa_WP_005720355_1

Coenzymes and prosthetic groups
1. 4 amino 5 hydroxymethyl 2 methylpyrimidine synthetase
   5-amino-1-(5-phospho-D-ribosyl)imidazole + H2O => 4-Amino-5-hydroxymethyl-2-methylpyrimidine + Glycolaldehyde + 0.5 O2 + Phosphate  (cytosol)
   Genes: GCF_027583955_1_ASM2758395v1_protein_faa_WP_005720962_1

Glycerolipid metabolism
1. Alcohol dehydrogenase  glycerol  NADP, EC 1.1.1.2, 1.1.1.21, 1.1.1.372, 1.1.1.72
   D-Glyceraldehyde + H+ + NADPH <=> Glycerol + NADP+  (cytosol)
   Genes: GCA_900452495_1_44927_F01_protein_faa_STX17140_1
2. Dihydroxyacetone kinase, EC 2.7.1.29
   ATP + Dihydroxyacetone => ADP + Dihydroxyacetone phosphate + H+  (cytosol)
   Genes: GCF_027153985_1_ASM2715398v1_protein_faa_WP_005720123_1

Nitrogen metabolism
1. Allantoinase, EC 3.5.2.5
   Allantoin + H2O => Allantoate + H+  (cytosol)
2. Ureidoglycolate hydrolase, EC 3.5.1.116, 3.5.3.19
   H2O + 2 H+ + (-)-Ureidoglycolate => CO2 + Glyoxylate + 2 Ammonium  (cytosol)

Ubiquinone Biosynthesis
1. S-adenosylmethione:2-demthylmenaquinone methyltransferase (menaquinone 8)
   2-Demethylmenaquinone 8 + S-Adenosyl-L-methionine + H+ => S-Adenosyl-L-homocysteine + Menaquinol 8  (cytosol)

ARG transport
1. Arginine/ornithine antiporter
   L-Arginine [extracellular space] + Ornithine [cytosol] <=> L-Arginine [cytosol] + Ornithine [extracellular space]
   Genes: GCF_004361115_1_ASM436111v1_protein_faa_WP_005724515_1

Secondary transporters
1. CAt6
   Calcium [cytosol] + Sodium [extracellular space] <=> Calcium [extracellular space] + Sodium [cytosol]
2. GALt2_3
   Beta D-Galactose [extracellular space] + H+ [extracellular space] => Beta D-Galactose [cytosol] + H+ [cytosol]

Redox Metabolism
1. CMCBTFL
   Carboxymycobactin T (R=8 carbon, final carbon is carboxyl group) [cytosol] + Iron (Fe3+) [extracellular space] => Iron(III) chelated carboxymycobactin T (R=8 carbon, final carbon is carboxyl group) [cytosol]
   Genes: GCA_025348465_1_ASM2534846v1_protein_faa_MCT7784895_1
2. CMCBTFU
   Iron(III) chelated carboxymycobactin T (R=8 carbon, final carbon is carboxyl group) => Carboxymycobactin T (R=8 carbon, final carbon is carboxyl group) + Iron (Fe3+) + H+  (cytosol)
   Genes: GCA_025348465_1_ASM2534846v1_protein_faa_MCT7784895_1

Oxidoreduction of electron transfer metabolites
1. CO2FO
   Carbon monoxide + Oxidized ferredoxin + H2O => CO2 + Reduced ferredoxin + 2 H+  (cytosol)
   Genes: GCF_027155435_1_ASM2715543v1_protein_faa_WP_005721788_1

Cysteine and methionine metabolism
1. O-Phospho-L-Serine-dependent S-Suflocysteine Synthase
   H+ + O-Phospho-L-serine + Thiosulfate => Phosphate + S-Sulfo-L-cysteine  (cytosol)
2. METRR
   L-Methionine <=> D-Methionine  (cytosol)

Alternate Carbon and Nitrogen source, D Amino acids Metabolism
1. D Amino acid dehydrogenase  ser D
   FAD + H2O + D-Serine => FADH2 + Hydroxypyruvate + Ammonium  (cytosol)

Pyrimidine metabolism
1. DCMP deaminase, EC 3.5.4.12
   DCMP + H2O + H+ => DUMP + Ammonium  (cytosol)
   Genes: GCF_022454765_1_ASM2245476v1_protein_faa_WP_005718469_1
2. Pyruvate kinase(5), EC 2.7.1.40
   H+ + IDP + Phosphoenolpyruvate => ITP + Pyruvate  (cytosol)
   Genes: GCF_027152805_1_ASM2715280v1_protein_faa_WP_005720160_1

Folate biosynthesis
1. Dihydroneopterin aldolase
   Dihydroneopterin => 2 Amino 4 hydroxy 6 hydroxymethyl 7 8 dihydropteridine + Glycolaldehyde  (cytosol)
2. Dihydropteroate synthase
   2 Amino 4 hydroxy 6 hydroxymethyl 7 8 dihydropteridine + 4-Aminobenzoate => Dihydropteroate + H2O  (cytosol)

Tyrosine, Tryptophan, and Phenylalanine Metabolism
1. 3-dehydroquinate dehydratase, irreversible, EC 4.2.1.10
   3-Dehydroquinate => 3-Dehydroshikimate + H2O  (cytosol)
   Genes: GCF_002863245_1_ASM286324v1_protein_faa_WP_068812780_1

Methionine Salvage
1. Enolase-phosphatase E1, EC 3.1.3.77
   2,3-diketo-5-methylthio-1-phosphopentane + H2O => 1,2-Dihydroxy-5-(methylthio)pent-1-en-3-one + Phosphate  (cytosol)

Fatty Acid Degradation
1. Fatty acid  CoA ligase  tetradecanoate
   ATP + CoA + Tetradecanoate (n-C14:0) => AMP + Diphosphate + Tetradecanoyl-CoA (n-C14:0CoA)  (cytosol)
2. Fatty acid  CoA ligase  octadecanoate, EC 6.2.1.3
   ATP + CoA + Octadecanoate (n-C18:0) <=> AMP + Diphosphate + Stearyl CoA n C180CoA  (cytosol)

Fatty acid activation
1. Fatty acid  CoA ligase  hexadecanoate, EC 6.2.1.3
   ATP + CoA + Hexadecanoate (n-C16:0) => AMP + Palmitoyl-CoA (n-C16:0CoA) + Diphosphate  (cytosol)

Phosphate and sulfur
1. FMN dependent monooxygenase  butanesulfonate
   Butanesulfonate + Flavin mononucleotide reduced C17H21N4O9P + O2 => Butanal + FMN C17H19N4O9P + H2O + H+ + Sulfite  (cytosol)
2. Sulfite reductase  NADPH2, EC 1.8.1.2
   3 H2O + Hydrogen sulfide + 3 NADP+ <=> 5 H+ + 3 NADPH + Sulfite  (cytosol)
   Genes: GCF_022455975_1_ASM2245597v1_protein_faa_WP_005718584_1

Teichoic acid biosynthesis
1. Glycerol-3-phosphate cytidylyltransferase, EC 2.7.7.39
   CTP + Glycerol 3-phosphate + H+ => CDPglycerol + Diphosphate  (cytosol)
   Genes: GCF_002861805_1_ASM286180v1_protein_faa_WP_005720918_1

Galactose metabolism
1. Aldose 1-epimerase (galactose), EC 5.1.3.3
   Beta D-Galactose => D-Galactose  (cytosol)
   Genes: GCF_001567095_1_ASM156709v1_protein_faa_WP_061204834_1 or GCF_008079315_1_ASM807931v1_protein_faa_WP_005720244_1
2. Galactose 1 phosphate uridylyltransferase, EC 2.7.7.10, 2.7.7.64
   Alpha-D-Galactose 1-phosphate + H+ + UTP <=> Diphosphate + UDPgalactose  (cytosol)
   Genes: GCF_000301135_1_Lact_cris_FB077_07_V1_protein_faa_WP_005720097_1 or GCF_001700475_1_ASM170047v1_protein_faa_WP_068813140_1 or GCF_022454705_1_ASM2245470v1_protein_faa_WP_005728555_1

Lysine degradation
1. GCDH
   Glutaryl-CoA mitochondria <=> Crotonoyl-CoA + CO2 + H+  (cytosol)

Putative Transporters
1. 4-aminobutyrate/glutamate antiport
   4-Aminobutanoate [cytosol] + L-Glutamate [extracellular space] <=> 4-Aminobutanoate [extracellular space] + L-Glutamate [cytosol]
   Genes: GCF_002218815_1_ASM221881v1_protein_faa_WP_089143189_1

Glyoxylate Metabolism
1. Glyoxalate carboligase, EC 4.1.1.47
   2 Glyoxylate + H+ => 2-Hydroxy-3-oxopropanoate + CO2  (cytosol)
2. Glycerate kinase, EC 2.7.1.31
   ATP + (R)-Glycerate => 3-Phospho-D-glycerate + ADP + H+  (cytosol)
   Genes: GCF_022456575_1_ASM2245657v1_protein_faa_WP_005722750_1

Cholesterol metabolism
1. Hydroxymethylglutaryl CoA synthase, EC 2.3.3.10
   Acetoacetyl-CoA + Acetyl-CoA + H2O => CoA + H+ + Hydroxymethylglutaryl CoA  (cytosol)
   Genes: GCF_015708105_1_ASM1570810v1_protein_faa_WP_005718593_1

Central Metabolism
1. Isobutyryl-CoA mutase, EC 5.4.99.13
   Butanoyl-CoA <=> Isobutyryl-CoA  (cytosol)

Fatty acid elongation
1. B-ketoacyl synthetase (palmitate, n-C16:0), EC 2.3.1.41, 2.3.1.85
   Acetyl-CoA + 20 H+ + 7 Malonyl CoA + 14 NADPH => 7 CO2 + 8 CoA + 6 H2O + Hexadecanoate (n-C16:0) + 14 NADP+  (cytosol)
   Genes: GCF_002218655_1_ASM221865v1_protein_faa_WP_035443121_1

Inositol Metabolism
1. Methylmalonate-semialdehyde dehydrogenase (malonic semialdehyde), EC 1.2.1.18, 1.2.1.27
   CoA + Malonate semialdehyde + NAD+ => Acetyl-CoA + CO2 + NADH  (cytosol)

Nicotinate and nicotinamide metabolism
1. NAPRTase (rev), EC 2.4.2.11
   H+ + Nicotinate + 5-Phospho-alpha-D-ribose 1-diphosphate <=> Nicotinate D-ribonucleotide + Diphosphate  (cytosol)
   Genes: GCF_004361075_1_ASM436107v1_protein_faa_WP_005722468_1

Other
1. Ammomnium proton dissociation
   H+ + Ammonia <=> Ammonium  (cytosol)
   Genes: none (spontaneous)

Biomass and maintenance functions
1. Nucleoside-triphosphatase (ATP), EC 3.6.1.15, 3.6.1.3, 3.6.1.5, 3.6.1.8, 3.6.3.1, 3.6.3.10, 3.6.3.11, 3.6.3.12, 3.6.3.14, 3.6.3.15, 3.6.3.16, 3.6.3.17, 3.6.3.18, 3.6.3.19, 3.6.3.2, 3.6.3.20, 3.6.3.21, 3.6.3.22, 3.6.3.23, 3.6.3.24, 3.6.3.25, 3.6.3.26, 3.6.3.27, 3.6.3.28, 3.6.3.29, 3.6.3.3, 3.6.3.30, 3.6.3.31, 3.6.3.32, 3.6.3.33, 3.6.3.34, 3.6.3.35, 3.6.3.36, 3.6.3.37, 3.6.3.38, 3.6.3.39, 3.6.3.4, 3.6.3.40, 3.6.3.41, 3.6.3.42, 3.6.3.43, 3.6.3.44, 3.6.3.46, 3.6.3.47, 3.6.3.48, 3.6.3.49, 3.6.3.5, 3.6.3.50, 3.6.3.51, 3.6.3.52, 3.6.3.53, 3.6.3.54, 3.6.3.6, 3.6.3.7, 3.6.3.8, 3.6.3.9, 3.6.4.1, 3.6.4.10, 3.6.4.11, 3.6.4.12, 3.6.4.13, 3.6.4.2, 3.6.4.3, 3.6.4.4, 3.6.4.5, 3.6.4.6, 3.6.4.7, 3.6.4.8, 3.6.4.9
   ATP + H2O => ADP + H+ + Phosphate  (cytosol)
   Genes: GCF_027153665_1_ASM2715366v1_protein_faa_WP_005719256_1
2. ATP maintenance requirement, EC 3.6.1.15, 3.6.1.3, 3.6.1.5
   ATP + H2O => ADP + H+ + Phosphate  (cytosol)

Ubiquinone and other terpenoid-quinone biosynthesis
1. R05611
   All-trans-Heptaprenyl diphosphate + Isopentenyl diphosphate => All-trans-Octaprenyl diphosphate + Diphosphate  (cytosol)

Vitamin B6 metabolism
1. Pyridoxamine-pyruvic transaminase
   Pyridoxamine + Pyruvate <=> L-Alanine + Pyridoxal  (cytosol)

Aromatic Compounds Degradation, Phenylacetyl CoA Catabolom
1. Phenethylamine pqq  oxidoreductase  deaminating
   H2O + Phenethylamine + Pyrroloquinoline-quinone => Ammonium + Phenylacetaldehyde + Reduced pyrroloquinoline-quinone  (periplasm)

Pyruvate metabolism/TCA Reactions
1. Phosphoenolpyruvate carboxylase
   Bicarbonate + Phosphoenolpyruvate => Oxaloacetate + Phosphate  (cytosol)
   Genes: GCF_013778545_1_ASM1377854v1_protein_faa_WP_181576821_1

NAD Metabolism
1. Purine nucleoside phosphorylase, EC 2.4.2.1
   Phosphate + N Ribosylnicotinamide <=> H+ + Nicotinamide + Alpha-D-Ribose 1-phosphate  (cytosol)

Anaplerotic Reactions
1. Inorganic diphosphatase, EC 3.6.1.1
   H2O + Diphosphate => H+ + 2 Phosphate  (cytosol)
   Genes: GCF_001563615_1_ASM156361v1_protein_faa_WP_005719649_1
2. Phosphoenolpyruvate carboxylase, EC 4.1.1.31
   CO2 + H2O + Phosphoenolpyruvate => H+ + Oxaloacetate + Phosphate  (cytosol)
   Genes: GCF_013778545_1_ASM1377854v1_protein_faa_WP_181576821_1

CoA Biosynthesis
1. 4'-Phosphopantothenate:L-cysteine ligase, EC 6.3.2.5
   D-4'-Phosphopantothenate + ATP + L-Cysteine => N-((R)-4-Phosphopantothenoyl)-L-cysteine + AMP + H+ + Diphosphate  (cytosol)
   Genes: GCF_030373605_1_ASM3037360v1_protein_faa_WP_289571783_1

Histidine metabolism
1. Phosphoribosylpyrophosphate synthetase, EC 2.7.6.1
   ATP + Alpha-D-Ribose 5-phosphate <=> AMP + H+ + 5-Phospho-alpha-D-ribose 1-diphosphate  (cytosol)
   Genes: GCF_009730275_1_ASM973027v1_protein_faa_WP_005718487_1

Translation
1. Pseudouridylate synthase
   Alpha-D-Ribose 5-phosphate + Uracil => H2O + Pseudouridine 5 phosphate  (cytosol)

Phenylalanine, tyrosine and tryptophan biosynthesis
1. Quinate dehydrogenase  NADP
   NADP+ + Quinate <=> 3-Dehydroquinate + H+ + NADPH  (cytosol)

Raffinose Metabolism
1. Raffinose hydrolyzing enzyme, EC 3.2.1.26
   H2O + Raffinose => D-Fructose + Melibiose  (cytosol)
   Genes: GCF_004361635_1_ASM436163v1_protein_faa_WP_005720567_1

Tryptophan metabolism
1. Tryptophan transaminase, EC 2.6.1.27
   2-Oxoglutarate + L-Tryptophan <=> L-Glutamate + Indolepyruvate  (cytosol)
   Genes: GCF_002218615_1_ASM221861v1_protein_faa_WP_089143519_1

Aminosugar metabolism
1. UDP-N-acetyl-D-glucosamine 2-epimerase (Hydrolysis), EC 3.2.1.183, 5.1.3.14, 5.1.3.7
   H2O + UDP-N-acetyl-D-glucosamine <=> N-Acetyl-D-mannosamine + H+ + UDP  (cytosol)
   Genes: GCF_002218765_1_ASM221876v1_protein_faa_WP_005724265_1
2. UDP-N-acetylglucosamine 4-epimerase, EC 5.1.3.2, 5.1.3.7
   UDP-N-acetyl-D-glucosamine <=> UDP-N-acetyl-D-galactosamine  (cytosol)

One carbon pool by folate
1. MRF
   Reduced ferredoxin + 3 H+ + 5,10-Methylenetetrahydrofolate <=> 5-Methyltetrahydrofolate + Oxidized ferredoxin  (cytosol)

Photorespiration/Glyoxylate Degredation
1. Oxalate decarboxylase, EC 4.1.1.2
   H+ + Oxalate <=> CO2 + Formate  (cytosol)